De Novo Triacylglycerol Biosynthesis TG(16:1(9Z)/18:1(11Z)/22:4(7Z,10Z,13Z,16Z)) (SMP0065538, PW066548)

Organism: Mus musculus
Category: Metabolite Pathway / Metabolic
Propagated by homology from SMP0021344

Summary:
A triglyceride (TG, triacylglycerol, TAG, or triacylglyceride) is an ester derived from glycerol and three fatty acids. Triglycerides are the main constituents of body fat in humans and other animals, as well as vegetable fat. They are also present in the blood to enable the bidirectional transference of adipose fat and blood glucose from the liver, and are a major component of human skin oils (Wikipedia). De novo biosynthesis of triglycerides is also known as the phosphatidic acid pathway, and it is mainly associated with the liver and adipose tissue. All membrane-localized enzymes are coloured dark green in the image. First, dihydroxyacetone phosphate (or glycerone phosphate) from glycolysis is used by the cytosolic enzyme glycerol-3-phosphate dehydrogenase [NAD(+)] to synthesize sn-glycerol 3-phosphate. Second, the mitochondrial outer membrane enzyme glycerol-3-phosphate acyltransferase esterifies an acyl-group to the sn-1 position of sn-glycerol 3-phosphate to form 1-acyl-sn-glycerol 3-phosphate (lysophosphatidic acid or LPA). The next three steps are localized to the endoplasmic reticulum membrane. The enzyme 1-acyl-sn-glycerol-3-phosphate acyltransferase converts LPA into phosphatidic acid (1,2-diacyl-sn-glycerol 3-phosphate) by esterifying an acyl-group to the sn-2 position of the glycerol backbone. Next, magnesium-dependent phosphatidate phosphatase catalyzes the conversion of phosphatidic acid into diacylglycerol. Last, the enzyme diacylglycerol O-acyltransferase synthesizes triacylglycerol from diacylglycerol and a fatty acyl-CoA.

Reactions:
1. NADH + Dihydroxyacetone phosphate + Hydrogen Ion => NAD + Glycerol 3-phosphate; catalysed by Glycerol-3-phosphate dehydrogenase [NAD(+)], cytoplasmic (Gpd1)
2. Palmitoleyl-CoA + Glycerol 3-phosphate => Coenzyme A + LPA(16:1(9Z)/0:0); catalysed by Glycerol-3-phosphate acyltransferase 1, mitochondrial (Gpam)
3. Transport: LPA(16:1(9Z)/0:0) [Mitochondrial Outer Membrane] => LPA(16:1(9Z)/0:0) [Endoplasmic Reticulum Membrane]
4. LPA(16:1(9Z)/0:0) + cis-Vaccenoyl-CoA => Coenzyme A + PA(16:1(9Z)/18:1(11Z)); catalysed by 1-acyl-sn-glycerol-3-phosphate acyltransferase beta (Agpat2)
5. PA(16:1(9Z)/18:1(11Z)) + Water => DG(16:1(9Z)/18:1(11Z)/0:0) + Phosphate; catalysed by Phosphatidate phosphatase LPIN1 (Lpin1)
6. DG(16:1(9Z)/18:1(11Z)/0:0) + Adrenoyl-CoA => Coenzyme A + TG(16:1(9Z)/18:1(11Z)/22:4(7Z,10Z,13Z,16Z)); catalysed by Diacylglycerol O-acyltransferase 1 (Dgat1)

Linked pathways:
Glycolysis via Dihydroxyacetone phosphate

Proteins:
Diacylglycerol O-acyltransferase 1 (Dgat1, Q9Z2A7); Glycerol-3-phosphate acyltransferase 1, mitochondrial (Gpam, Q61586); Phosphatidate phosphatase LPIN1 (Lpin1, Q91ZP3); 1-acyl-sn-glycerol-3-phosphate acyltransferase beta (Agpat2, Q8K3K7); Glycerol-3-phosphate dehydrogenase [NAD(+)], cytoplasmic (Gpd1, P13707)

Metabolites:
Adrenoyl-CoA; Coenzyme A; DG(16:1(9Z)/18:1(11Z)/0:0); Dihydroxyacetone phosphate; Glycerol 3-phosphate; Hydrogen Ion; LPA(16:1(9Z)/0:0); NAD; NADH; PA(16:1(9Z)/18:1(11Z)); Palmitoleyl-CoA; Phosphate; TG(16:1(9Z)/18:1(11Z)/22:4(7Z,10Z,13Z,16Z)); Water; cis-Vaccenoyl-CoA

References:
PMID 8944226, PMID 3027100, PMID 3755721, PMID 3015943, PMID 11792863, PMID 11138012, PMID 16141072